Published model iCA1273: Glyoxylate Metabolism
Organism: an organism that the file does not name
4 reactions and 4 genes.
The model file names no subsystems; reactions are grouped by the subsystem or pathway that their identifiers have in BiGG, VMH, KEGG or MetaCyc, so a group may be only a fragment of its pathway.

1. glyoxalate carboligase (GLXCL), EC 4.1.1.47
   2 Glyoxylate + H+ -> 2 Hydroxy 3 oxopropanoate + CO2  (cytosol)
   Genes: ECW_m0579

2. glycerate kinase (GLYCK), EC 2.7.1.31
   ATP + R Glycerate -> 3 Phospho D glycerate + ADP + H+  (cytosol)
   Genes: ECW_m0585

3. Glycolate dehydrogenase NAD (GLYCLTDx), EC 1.1.1.26, 1.1.1.29, 1.1.1.79
   Glyoxylate + H+ + Nicotinamide adenine dinucleotide reduced -> Glycolate + NAD+  (cytosol)
   Genes: ECW_m3825 or ECW_m1141

4. Glycolate dehydrogenase NADP (GLYCLTDy), EC 1.1.1.79
   Glyoxylate + H+ + Nicotinamide adenine dinucleotide phosphate reduced -> Glycolate + NADP+  (cytosol)
   Genes: ECW_m3825 or ECW_m1141

Genes: ECW_m0579, ECW_m0585, ECW_m3825, ECW_m1141